One subsystem of AGORA2 Escherichia coli KTE120, a genome-scale metabolic model of Escherichia coli KTE120, version 2.01: 34 reactions and 39 genes.

- 3-hydroxycinnamic acid + H+ + NADH + O2 => 2,3-dihydroxicinnamic acid + H2O + NAD+ in the cytosol. 3-hydroxycinnamate hydroxylase (EC 1.14.13.-), encoded by WII_RS20695. MetaNetX MNXR156.
- 2,3-dihydroxicinnamic acid + O2 => H+ + 2-hydroxy-6-ketononatrienedioate in the cytosol. 2,3-dihydroxycinnamate 1,2-dioxygenase (EC 1.13.11.16), encoded by WII_RS20690. MetaNetX MNXR1547.
- H2O + 2-hydroxy-6-ketononatrienedioate => Fumarate + H+ + 2-Oxopent-4-enoate in the cytosol. 2-hydroxy-6-ketononotrienedioate hydrolase (EC 3.7.1.14), encoded by WII_RS20685. MetaNetX MNXR79300.
- H2O + 2-Oxopent-4-enoate => 4-Hydroxy-2-oxopentanoate in the cytosol. 2-oxopent-4-enoate hydratase (EC 4.2.1.80), encoded by WP_000160710.1 or WII_RS20680. MetaNetX MNXR69594.
- 4-Hydroxy-2-oxopentanoate => Acetaldehyde + Pyruvate in the cytosol. 4-hydroxy-2-oxopentanoate aldolase (EC 4.1.3.39), encoded by (WII_RS20670 or WP_001013499.1) or (WP_001013499.1 or WII_RS20670). MetaNetX MNXR2997.
- 3-(3-hydroxy-phenyl)propionate + H+ + NADH + O2 => 3-(2,3-Dihydroxyphenyl)propanoate + H2O + NAD+ in the cytosol. 3-(3-hydroxy-phenyl)propionate hydroxylase (EC 1.14.13.-), encoded by WII_RS20695. MetaNetX MNXR162.
- 3-(2,3-Dihydroxyphenyl)propanoate + O2 => H+ + 2-Hydroxy-6-oxonona-2,4-diene-1,9-dioate in the cytosol. 2,3-dihydroxypheylpropionate 1,2-dioxygenase (EC 1.13.11.16), encoded by WII_RS20690. MetaNetX MNXR75896.
- H2O + 2-Hydroxy-6-oxonona-2,4-diene-1,9-dioate => H+ + 2-Oxopent-4-enoate + Succinate in the cytosol. 2-hydroxy-6-ketonona-2,4-dienedioic acid hydrolase (EC 3.7.1.-), encoded by WII_RS20685. MetaNetX MNXR71753.
- trans-Cinnamate + H+ + NADH + O2 => cis-3-(3-carboxyethenyl)-3,5-cyclohexadiene-1,2-diol + NAD+ in the cytosol. Cinnamate dioxygenase (EC 1.14.12.19, 1.14.12.-), encoded by WII_RS00265 or WII_RS00260. MetaNetX MNXR1169.
- cis-3-(3-carboxyethenyl)-3,5-cyclohexadiene-1,2-diol + NAD+ => 2,3-dihydroxicinnamic acid + H+ + NADH in the cytosol. 2,3-dihydroxycinnamate dehydrogenase (EC 1.3.1.87), encoded by WII_RS00250. MetaNetX MNXR1546.
- D-Erythrose 4-phosphate + H2O + Phosphoenolpyruvate => 2-Dehydro-3-deoxy-D-arabino-heptonate 7-phosphate + phosphate in the cytosol. 3-deoxy-D-arabino-heptulosonate 7-phosphate synthetase (EC 4.1.2.15), encoded by unknown gene and (WII_RS10645 or WII_RS23930 or WII_RS05200) and unknown gene. MetaNetX MNXR1486.
- 2-Dehydro-3-deoxy-D-arabino-heptonate 7-phosphate => 3-Dehydroquinate + phosphate in the cytosol. 3-dehydroquinate synthase (EC 4.2.3.4), encoded by WP_000439848.1 or WII_RS19940. MetaNetX MNXR1594.
- 3-Dehydroquinate => 3-Dehydroshikimate + H2O in the cytosol. 3-dehydroquinate dehydratase, irreversible (EC 4.2.1.10), encoded by WII_RS05255. MetaNetX MNXR55233.
- 3-Dehydroshikimate + H+ + NADPH <=> NADP+ + Shikimate in the cytosol. shikimate dehydrogenase (EC 1.1.1.25), encoded by WII_RS20480 or WII_RS05260 or WP_000451243.1 or WP_000383469.1. MetaNetX MNXR55917.
- NAD+ + Shikimate <=> 3-Dehydroshikimate + H+ + NADH in the cytosol. shikimate:NAD+ 3-oxidoreductase, encoded by WP_000383469.1.
- ATP + Shikimate => ADP + H+ + Shikimate 5-phosphate in the cytosol. shikimate kinase (EC 2.7.1.71), encoded by 1169379.3.3830_1.peg. MetaNetX MNXR4842.
- Phosphoenolpyruvate + Shikimate 5-phosphate <=> 5-O-(1-Carboxyvinyl)-3-phosphoshikimate + phosphate in the cytosol. 3-phosphoshikimate 1-carboxyvinyltransferase (EC 2.5.1.19), encoded by 1169379.3.1041_6.peg. MetaNetX MNXR4464.
- 5-O-(1-Carboxyvinyl)-3-phosphoshikimate => chorismate + phosphate in the cytosol. chorismate synthase (EC 4.2.3.5), encoded by 1169379.3.2677.peg. MetaNetX MNXR1160.
- chorismate => Prephenate in the cytosol. chorismate mutase (EC 5.4.99.5), encoded by 1169379.3.2984_10_13.peg or 1169379.3.2985_10_23.peg or 1169379.3.541_10.peg. MetaNetX MNXR1159.
- L-Arogenate + 2-Oxoglutarate <=> L-glutamate + Prephenate in the cytosol. L-arogenate aminotransferase, encoded by WII_RS21540 or WP_001301395.1.
- 2-Oxoglutarate + L-phenylalanine <=> L-glutamate + keto-phenylpyruvate in the cytosol. Phenylalanine Transaminase (EC 2.6.1.1, 2.6.1.42, 2.6.1.5, 2.6.1.57, 2.6.1.58, 2.6.1.9), encoded by 1169379.3.1061_21.peg or 1169379.3.2335_20.peg or 1169379.3.4544_16.peg or 1169379.3.4878_21.peg. Rhea 25155; KEGG R00694; MetaNetX MNXR102631.
- O2 + keto-phenylpyruvate => 2-Hydroxyphenylacetate + CO2 in the cytosol. Phenylpyruvate:Oxygen Oxidoreductase (Hydroxylating, Decarboxylating) (EC 1.13.11.27), encoded by WII_RS15815 or WII_RS15815. Rhea 31110; KEGG R01372; MetaNetX MNXR103126.
- L-Arogenate + Oxaloacetate <=> L-aspartate + Prephenate in the cytosol. L-arogenate:2-oxoglutarate aminotransferase (EC 2.6.1.57), encoded by 1169379.3.1061_21.peg or 1169379.3.2335_20.peg or 1169379.3.4544_16.peg or 1169379.3.4878_21.peg. MetaNetX MNXR8691.
- H+ + Prephenate => CO2 + H2O + keto-phenylpyruvate in the cytosol. prephenate dehydratase (EC 4.2.1.51), encoded by 1169379.3.2984_10_13.peg. MetaNetX MNXR4404.
- NADP+ + Quinate <=> 3-Dehydroquinate + H+ + NADPH in the cytosol. L-quinate:NADP+ 3-oxidoreductase, encoded by WP_000383469.1.
- NAD+ + Quinate <=> 3-Dehydroquinate + H+ + NADH in the cytosol. Quinate:NAD+ 5-oxidoreductase, encoded by WP_000383469.1.
- H+ + Melilotate + NADH + O2 => 3-(2,3-Dihydroxyphenyl)propanoate + H2O + NAD+ in the cytosol. Melilotate 3-monooxygenase (EC 1.14.13.4), encoded by WII_RS20695. MetaNetX MNXR7422.
- H+ + L-phenylalanine => CO2 + 2-phenylethanamine in the cytosol. L-Phenylalanine Carboxy-Lyase (EC 4.1.1.28, 4.1.1.53), encoded by WP_001005586.1 or WII_RS17070. Rhea 19720; KEGG R00699; MetaNetX MNXR102650.
- H+ + NADH + O2 + Phenylpropanoate => cis-3-(3-carboxyethyl)-3,5-cyclohexadiene-1,2-diol + NAD+ in the cytosol. Phenylpropanoate Dioxygenase (EC 1.14.12.19), encoded by WII_RS00265 or WII_RS00260 or (WII_RS00245 and WII_RS00255). MetaNetX MNXR4410.
- cis-3-(3-carboxyethyl)-3,5-cyclohexadiene-1,2-diol + NAD+ => 3-(2,3-Dihydroxyphenyl)propanoate + H+ + NADH in the cytosol. 2,3-dihydroxyphenylpropionate dehydrogenase (EC 1.3.1.87), encoded by WII_RS00250. MetaNetX MNXR1582.
- H2O + NAD+ + phenylacetaldehyde => 2 H+ + NADH + phenylacetate in the cytosol. Phenylacetaldehyde:NAD+ Oxidoreductase Phenylalanine Metabolism Styrene Degradation (EC 1.2.1.5), encoded by WII_RS07130. MetaNetX MNXR652.
- ATP + CoA + phenylacetate => AMP + phenylacetyl-CoA(4-) + Diphosphate in the cytosol. Phenylacetate Coenzyme A Ligase (EC 6.2.1.30), encoded by WII_RS07065. Rhea 20959; KEGG R02539; MetaNetX MNXR102315.
- H2O + O2 + phenylacetyl-CoA(4-) => cis-dihydrodiol derivative of phenylacetyl-CoA in the cytosol. predicted multicomponent oxygenase/reductase subunit for phenylacetic acid degradation (EC 1.14.13.149), no gene assigned.
- CoA + cis-dihydrodiol derivative of phenylacetyl-CoA + H2O => Acetyl-CoA + 3-hydroxyadipyl-CoA in the cytosol. Beta-ketoadipyl-CoA thiolase (EC 2.3.1.16), no gene assigned.

Subsystem: Phenylalanine metabolism